One subsystem of Model Exported from COBRA Toolbox (hongzhonglu/yeast_GEM_multi_omics_analysis), a genome-scale metabolic model of Saccharomyces cerevisiae S288C: 12 reactions and 12 genes.

1. aldehyde dehydrogenase (indole-3-acetaldehyde, NADP)
   H2O + indol-3-ylacetaldehyde + NADP(+) → 2 H+ + indole-3-acetate + NADPH  (cytoplasm)
   Genes: ALD5 [YER073W] or ALD4 [YOR374W]

2. indole-3-pyruvate decarboxylase
   H+ + indole-3-pyruvate → CO2 + indol-3-ylacetaldehyde  (cytoplasm)
   Genes: PDC6 [YGR087C] or PDC1 [YLR044C] or PDC5 [YLR134W]

3. aldehyde dehydrogenase (indole-3-acetaldehyde, NADP)
   H2O + indol-3-ylacetaldehyde + NADP(+) → 2 H+ + indole-3-acetate + NADPH  (cytoplasm)
   Genes: ALD6 [YPL061W]

4. L-tryptophan:oxygen 2,3-oxidoreductase (decyclizing)
   L-tryptophan + oxygen → N-formyl-L-kynurenine  (cytoplasm)
   Genes: BNA2 [YJR078W]

5. N-formyl-L-kynurenine amidohydrolase
   H2O + N-formyl-L-kynurenine → formate + H+ + L-kynurenine  (cytoplasm)
   Genes: BNA7 [YDR428C]

6. kynureninase
   H2O + L-kynurenine → anthranilate + H+ + L-alanine  (cytoplasm)
   Genes: BNA5 [YLR231C]

7. kynurenine 3-monooxygenase
   H+ + L-kynurenine + NADPH + oxygen → 3-hydroxy-L-kynurenine + H2O + NADP(+)  (cytoplasm)
   Genes: BNA4 [YBL098W]

8. 3-hydroxy-L-kynurenine hydrolase
   3-hydroxy-L-kynurenine + H2O → 3-hydroxyanthranilate + H+ + L-alanine  (cytoplasm)
   Genes: BNA5 [YLR231C]
   Note: model.S(601,40) curated (PR #222)

9. 3-hydroxyanthranilate 3,4-dioxygenase
   3-hydroxyanthranilate + oxygen → 2-amino-3-carboxymuconate-6-semialdehyde  (cytoplasm)
   Genes: BNA1 [YJR025C]
   Note: KEGG ID curated (PR #220) | model.S(601,42) curated (PR #222)

10. spontaneous 2-amino-3-carboxymuconate-6-semialdehyde to quinolinate
   2-amino-3-carboxymuconate-6-semialdehyde → H+ + H2O + quinolinate  (cytoplasm)
   Note: model.S(601,849) curated (PR #222)

11. phytoceramidase
   cerotic acid + phytosphingosine → ceramide-2 (C26) + H2O  (cytoplasm)
   Genes: DIT2 [YDR402C]
   Note: MetaNetX ID curated (PR #220) | alternative MetaNetX ID MNXR110323 (PR #220) | model.S(611,709) curated (PR #222)

12. spontaneous kynurenic acid to quinaldic acid
   2 H+ + NADPH + kynurenic acid → H2O + NADP(+) + quinaldic acid  (cytoplasm)
   Note: MetaNetX ID curated (PR #220) | KEGG ID curated (PR #220) | model.S(951,848) curated (PR #222) | model.S(955,848) curated (PR #222) | model.S(610,848) curated (PR #222) | model.S(601,848) curated (PR #222)

Genes: BNA5, BNA1, ALD6, ALD5, ALD4, PDC6, PDC1, PDC5, BNA4, BNA2, BNA7, DIT2

Subsystem: Tryptophan metabolism